A KEGG organism pathway
Organism: Blattabacterium sp. (Blattella germanica) Bge (Prokaryotes > Bacteria > Bacteroidota > Blattabacterium)
Projected from a reference pathway through KEGG orthologs, so not all of it need apply to this organism.

[Genes]
* mutS (BLBBGE_163): DNA mismatch repair protein MutS [K03555]
* mutL (BLBBGE_548): DNA mismatch repair protein MutL [K03572]
* uvrD (BLBBGE_138): ATP-dependent DNA helicase [K03657; EC 5.6.2.4]
* dnaE (BLBBGE_312): DNA polymerase III subunit alpha [K02337; EC 2.7.7.7]
* dnaN (BLBBGE_048): DNA polymerase III subunit beta [K02338; EC 2.7.7.7]
* dnaX (BLBBGE_590): DNA polymerase III subunit gamma/tau [K02343; EC 2.7.7.7]
* dnaQ (BLBBGE_531): DNA polymerase III subunit epsilon [K02342; EC 2.7.7.7]
* ligA (BLBBGE_333): DNA ligase [K01972; EC 6.5.1.2]

This pathway is Mismatch repair - Blattabacterium sp. (Blattella germanica) Bge.
KEGG pathway bbl03430
Class: Genetic Information Processing > Replication and repair
